Pathway: Chloroalkane and chloroalkene degradation - Halomonas sp. FeN2
KEGG pathway hafn00625
Organism: Halomonas sp. FeN2 (Prokaryotes > Bacteria > other Gammaproteobacteria > Halomonas)
Genes are placed on KEGG's reference pathway by orthology. The organism may not use every step.
Only part of this genome's gene assignments is listed here.
Class: Metabolism > Xenobiotics biodegradation and metabolism

## Reactions
Formaldehyde => Formate. Formaldehyde + NAD+ + H2O <=> Formate + NADH + H+ (R00604, EC 1.2.1.46). Catalysed by glutathione-independent formaldehyde dehydrogenase: fdhA (KF947_08995).
Chloroacetaldehyde => Chloroacetic acid. Chloroacetaldehyde + NAD+ + H2O <=> Chloroacetic acid + NADH + H+ (R05286, EC 1.2.1.3). Catalysed by aldehyde dehydrogenase (NAD+): KF947_08405, KF947_11150.
Chloroacetic acid => Glycolate. Chloroacetic acid + H2O <=> Glycolate + Hydrochloric acid (R05287, EC 3.8.1.2, 3.8.1.3). Catalysed by 2-haloacid dehalogenase: KF947_04125, KF947_05710; haloacetate dehalogenase: KF947_05840.
trans-3-Chloro-2-propene-1-ol => trans-3-Chloroallyl aldehyde. trans-3-Chloro-2-propene-1-ol + NAD+ <=> trans-3-Chloroallyl aldehyde + NADH + H+ (R05233, EC 1.1.1.1). Catalysed by S-(hydroxymethyl)glutathione dehydrogenase / alcohol dehydrogenase: KF947_05340; alcohol dehydrogenase, propanol-preferring: adhP (KF947_05895).
trans-3-Chloroallyl aldehyde => trans-3-Chloroacrylic acid. trans-3-Chloroallyl aldehyde + H2O <=> trans-3-Chloroacrylic acid + 2 H+ (R05237, EC 1.2.1.3). Catalysed by aldehyde dehydrogenase (NAD+): KF947_08405, KF947_11150.
cis-3-Chloro-2-propene-1-ol => cis-3-Chloroallyl aldehyde. cis-3-Chloro-2-propene-1-ol + NAD+ <=> cis-3-Chloroallyl aldehyde + NADH + H+ (R05234, EC 1.1.1.1). Catalysed by S-(hydroxymethyl)glutathione dehydrogenase / alcohol dehydrogenase: KF947_05340; alcohol dehydrogenase, propanol-preferring: adhP.
cis-3-Chloroallyl aldehyde => cis-3-Chloroacrylic acid. cis-3-Chloroallyl aldehyde + H2O <=> cis-3-Chloroacrylic acid + 2 H+ (R05238, EC 1.2.1.3). Catalysed by aldehyde dehydrogenase (NAD+): KF947_08405, KF947_11150.
